Fatty acid degradation - Helicobacter pylori 51
KEGG pathway hpd00071
Organism: Helicobacter pylori 51 (Prokaryotes > Bacteria > Campylobacterota > Helicobacter)
Derived from the reference map by orthology, which does not show that the pathway is active here.
Class: Metabolism > Lipid metabolism

Reactions
  3-Oxohexanoyl-CoA <=> Butanoyl-CoA + Acetyl-CoA. Acetyl-CoA + Butanoyl-CoA <=> CoA + 3-Oxohexanoyl-CoA (R01177, EC 2.3.1.9). Catalysed by acetyl-CoA C-acetyltransferase: fadA (KHP_0632).
  Acetoacetyl-CoA <=> Acetyl-CoA. 2 Acetyl-CoA <=> CoA + Acetoacetyl-CoA (R00238, EC 2.3.1.9). Catalysed by acetyl-CoA C-acetyltransferase: fadA.
